One subsystem of KBase model GCF_900093775.1, a genome-scale metabolic model of Bacillus glycinifermentans: 23 reactions and 19 genes.
The model file names no subsystems; reactions are grouped by the subsystem or pathway that their identifiers have in BiGG, VMH, KEGG or MetaCyc, so a group may be only a fragment of its pathway.

reaction | equation | compartment | EC | gene rule | PMID
Uroporphyrinogen I carboxy-lyase | 4 H+ + UroporphyrinogenI <-> 4 CO2 + CoproporphyrinogenI | cytosol | 4.1.1.37 | BGLY_RS05840 | -
5-aminolevulinate hydro-lyase (adding 5-aminolevulinate and cyclizing; porphobilinogen-forming) | 2 5-Aminolevulinate -> 2 H2O + H+ + Porphobilinogen | cytosol | 4.2.1.24 | BGLY_RS16225 | -
porphobilinogen:(4-[2-carboxyethyl]-3-[carboxymethyl]pyrrol-2-yl)methyltransferase (hydrolysing) | H2O + 4 Porphobilinogen -> 4 NH3 + Hydroxymethylbilane | cytosol | 2.5.1.61, 4.3.1.8 | BGLY_RS16235 | -
Hydroxymethylbilane hydro-lyase(cyclizing) | Hydroxymethylbilane <-> H2O + UroporphyrinogenIII | cytosol | 4.2.1.75 | BGLY_RS02645 and BGLY_RS16230 | -
Uroporphyrinogen-III carboxy-lyase | 4 H+ + UroporphyrinogenIII <-> 4 CO2 + CoproporphyrinogenIII | cytosol | 4.1.1.37 | BGLY_RS05840 | -
coproporphyrinogen-III:S-adenosyl-L-methionine oxidoreductase(decarboxylating) | 2 S-Adenosyl-L-methionine + CoproporphyrinogenIII <-> 2 CO2 + 2 L-Methionine + ProtoporphyrinogenIX + 2 5'-Deoxyadenosine | cytosol | 1.3.98.3, 1.3.99.22 | BGLY_RS05680 | -
Coproporphyrinogen:oxygen oxidoreductase(decarboxylating) | O2 + 2 H+ + CoproporphyrinogenIII <-> 2 H2O + 2 CO2 + ProtoporphyrinogenIX | cytosol | 1.3.3.3 | BGLY_RS14935 | -
Protoporphyrinogen-IX:oxygen oxidoreductase | 3 O2 + 2 ProtoporphyrinogenIX <-> 6 H2O + 2 Protoporphyrin | cytosol | 1.3.3.4 | BGLY_RS05850 | -
protoheme ferro-lyase (protoporphyrin-forming) | Protoporphyrin + Fe2+ <-> Heme + 2 H+ | cytosol | 4.99.1.1 | BGLY_RS05845 and BGLY_RS22225 | -
protoheme IX farnesyltransferase | H2O + Heme + Farnesyldiphosphate <-> PPi + H+ + hemeO | cytosol | 2.5.1.- | BGLY_RS04040 and BGLY_RS08580 | -
(S)-4-Amino-5-oxopentanoate 4,5-aminomutase | 5-Aminolevulinate <-> L-Glutamate1-semialdehyde | cytosol | 5.4.3.8 | BGLY_RS04760 and BGLY_RS16220 | -
L-glutamate-semialdehyde: NADP+ oxidoreductase(L-glutamyl-tRNA(Glu)-forming) | NADPH + H+ + L-Glutamyl-tRNA-Glu <-> NADP + L-Glutamate1-semialdehyde + tRNA-Glu | cytosol | 1.2.1.70 | BGLY_RS16245 | -
L-Glutamate:tRNA(Glu) ligase (AMP-forming) | ATP + L-Glutamate + tRNA-Glu -> PPi + AMP + H+ + L-Glutamyl-tRNA-Glu | cytosol | 6.1.1.17, 6.1.1.24 | BGLY_RS00635 | -
adenosylcobinamide amidohydrolase | 1-Aminopropan-2-ol + Adenosylcobyric acid <-> H2O + Adenosyl cobinamide | cytosol | 3.5.1.90 | BGLY_RS19355 | -
Adenosyl cobinamide kinase | ATP + Adenosyl cobinamide -> ADP + H+ + Adenosyl cobinamide phosphate | cytosol | 2.7.1.156 | - | -
Adenosyl cobinamide phosphate guanyltransferase | GTP + Adenosyl cobinamide phosphate -> PPi + H+ + Adenosylcobinamide-GDP | cytosol | 2.7.7.62 | - | -
Adenosylcobalamin 5'-phosphate synthase | alpha-Ribazole + Adenosylcobinamide-GDP -> H+ + GMP + Calomide | cytosol | 2.7.8.26 | - | -
Fe(II):oxygen oxidoreductase | O2 + 4 H+ + 4 Fe2+ <-> 2 H2O + 4 fe3 | cytosol | 1.16.3.1 | BGLY_RS17855 and BGLY_RS19250 | -
ATP:cobinamide Cobeta-adenosyltransferase | ATP + H+ + Cobinamide -> Triphosphate + Adenosyl cobinamide | cytosol | 2.5.1.17 | - | -
S-Adenosyl-L-methionine:uroporphyrin-III C-methyltransferase | NAD + Precorrin 2 -> NADH + 2 H+ + Sirohydrochlorin | cytosol | 1.3.1.76 | - | -
S-Adenosyl-L-methionine:uroporphyrin-III C-methyltransferase | Sirohydrochlorin + Fe2+ -> 2 H+ + Siroheme | cytosol | 4.99.1.4 | - | -
Nicotinate-nucleotide:dimethylbenzimidazole phospho-D-ribosyltransferase | Nicotinate ribonucleotide + Dimethylbenzimidazole -> H+ + Niacin + alpha-Ribazole 5'-phosphate | cytosol | 2.4.2.21 | - | -
alpha-ribazole 5-phosphate phosphatase | H2O + alpha-Ribazole 5'-phosphate -> Phosphate + alpha-Ribazole | cytosol | 3.1.3.73 | - | -

Genes: BGLY_RS05840, BGLY_RS16235, BGLY_RS02645, BGLY_RS16230, BGLY_RS00635, BGLY_RS16225, BGLY_RS04760, BGLY_RS16220, BGLY_RS05680, BGLY_RS04040, BGLY_RS08580, BGLY_RS14935, BGLY_RS05850, BGLY_RS19355, BGLY_RS17855, BGLY_RS19250, BGLY_RS16245, BGLY_RS05845, BGLY_RS22225

Subsystem: Porphyrin and chlorophyll metabolism